Histidine metabolism in an organism or community that the file does not name
Subsystem of MYb416 (Mvgnu/glyclact), a genome-scale metabolic model of an organism or community that the file does not name. It holds 15 reactions and 17 genes.
The model file names no subsystems; reactions are grouped by the subsystem or pathway that their identifiers have in BiGG, VMH, KEGG or MetaCyc, so a group may be only a fragment of its pathway.

1. Phosphoribosylpyrophosphate synthetase (PRPPS), EC 2.7.6.1
   ATP + Alpha-D-Ribose 5-phosphate ⇌ AMP + H+ + 5-Phospho-alpha-D-ribose 1-diphosphate  (cytosol)
   Genes: DNICLGPH_00338 or DNICLGPH_02972 or DNICLGPH_04463

2. ATP phosphoribosyltransferase (ATPPRT), EC 2.4.2.17
   ATP + 5-Phospho-alpha-D-ribose 1-diphosphate → Diphosphate + 1-(5-Phosphoribosyl)-ATP  (cytosol)
   Genes: DNICLGPH_03894

3. Phosphoribosyl-ATP pyrophosphatase (PRATPP), EC 3.6.1.31
   H2O + 1-(5-Phosphoribosyl)-ATP → H+ + Diphosphate + 1-(5-Phosphoribosyl)-AMP  (cytosol)
   Genes: DNICLGPH_03901

4. Phosphoribosyl-AMP cyclohydrolase (PRAMPC), EC 3.5.4.19
   H2O + 1-(5-Phosphoribosyl)-AMP → 1-(5-Phosphoribosyl)-5-[(5-phosphoribosylamino)methylideneamino]imidazole-4-carboxamide  (cytosol)
   Genes: DNICLGPH_03901

5. 1-(5-phosphoribosyl)-5-[(5-phosphoribosylamino)methylideneamino)imidazole-4-carboxamide isomerase (PRMICI), EC 5.3.1.16
   1-(5-Phosphoribosyl)-5-[(5-phosphoribosylamino)methylideneamino]imidazole-4-carboxamide ⇌ 5-[(5-phospho-1-deoxyribulos-1-ylamino)methylideneamino]-1-(5-phosphoribosyl)imidazole-4-carboxamide  (cytosol)
   Genes: DNICLGPH_03899

6. Imidazole-glycerol-3-phosphate synthase (IG3PS), EC 2.4.2.-, 4.1.3.-
   L-Glutamine + 5-[(5-phospho-1-deoxyribulos-1-ylamino)methylideneamino]-1-(5-phosphoribosyl)imidazole-4-carboxamide → 5-Amino-1-(5-Phospho-D-ribosyl)imidazole-4-carboxamide + D-erythro-1-(Imidazol-4-yl)glycerol 3-phosphate + L-Glutamate + H+  (cytosol)
   Genes: DNICLGPH_03898 and DNICLGPH_03900

7. Imidazoleglycerol-phosphate dehydratase (IGPDH), EC 4.2.1.19
   D-erythro-1-(Imidazol-4-yl)glycerol 3-phosphate → H2O + 3-(Imidazol-4-yl)-2-oxopropyl phosphate  (cytosol)
   Genes: DNICLGPH_03897

8. Histidinol-phosphate transaminase (HSTPT), EC 2.6.1.9
   L-Glutamate + 3-(Imidazol-4-yl)-2-oxopropyl phosphate → 2-Oxoglutarate + L-Histidinol phosphate  (cytosol)
   Genes: DNICLGPH_03896

9. Histidinol-phosphatase (HISTP), EC 3.1.3.15
   H2O + L-Histidinol phosphate → L-Histidinol + Phosphate  (cytosol)
   Genes: DNICLGPH_02793 or DNICLGPH_03897

10. Histidinol dehydrogenase (HISTD), EC 1.1.1.23
   H2O + L-Histidinol + 2 NAD+ → 3 H+ + L-Histidine + 2 NADH  (cytosol)
   Genes: DNICLGPH_03895

11. Histidase r (HISDr), EC 4.3.1.3
   L-Histidine → Ammonium + Urocanate  (cytosol)
   Genes: DNICLGPH_02342

12. Urocanase (URCN), EC 4.2.1.49
   H2O + Urocanate → 4-Imidazolone-5-propanoate  (cytosol)
   Genes: DNICLGPH_02341

13. Imidazolonepropionase (IZPN), EC 3.5.2.7
   4-Imidazolone-5-propanoate + H2O → N-Formimidoyl-L-glutamate  (cytosol)
   Genes: DNICLGPH_02346

14. N formimino L glutamate inimohydrolase (FORGLUIH2)
   N-Formimidoyl-L-glutamate + H2O + H+ → N-Formyl-L-glutamate + Ammonium  (cytosol)
   Genes: DNICLGPH_02345

15. N Formyl L glutamate amidohydrolase (NFORGLUAH2)
   N-Formyl-L-glutamate + H2O → Formate + L-Glutamate + H+  (cytosol)
   Genes: DNICLGPH_02347

Genes: DNICLGPH_03894, DNICLGPH_02345, DNICLGPH_02342, DNICLGPH_03895, DNICLGPH_02793, DNICLGPH_03897, DNICLGPH_03896, DNICLGPH_03898, DNICLGPH_03900, DNICLGPH_02346, DNICLGPH_02347, DNICLGPH_03901, DNICLGPH_03899, DNICLGPH_00338, DNICLGPH_02972, DNICLGPH_04463, DNICLGPH_02341